One subsystem of ecHuman-GEM-isozyme (HanhanXioyoge/ECOMAP), a genome-scale metabolic model of Homo sapiens: 7881 reactions and 648 genes (part 29 of 34).
The model file names no subsystems; reactions are grouped by the subsystem or pathway that their identifiers have in BiGG, VMH, KEGG or MetaCyc, so a group may be only a fragment of its pathway.

6898. Transport of ArgArgMet, Extracellular (reversible)
   H+ [cytosol] + Arginyl-Arginyl-Metheonine [cytosol] → H+ [extracellular] + Arginyl-Arginyl-Metheonine [extracellular]
   Genes: SLC15A1 or SLC15A2

6899. Transport of ArgCysGly, Extracellular
   H+ [extracellular] + Arginyl-Cystinyl-Glycine [extracellular] → H+ [cytosol] + Arginyl-Cystinyl-Glycine [cytosol]
   Genes: SLC15A1 or SLC15A2

6900. Transport of ArgCysGly, Extracellular (reversible)
   H+ [cytosol] + Arginyl-Cystinyl-Glycine [cytosol] → H+ [extracellular] + Arginyl-Cystinyl-Glycine [extracellular]
   Genes: SLC15A1 or SLC15A2

6901. Transport of ArgCysSer, Extracellular
   H+ [extracellular] + Arginyl-Cystinyl-Serine [extracellular] → H+ [cytosol] + Arginyl-Cystinyl-Serine [cytosol]
   Genes: SLC15A1 or SLC15A2

6902. Transport of ArgCysSer, Extracellular (reversible)
   H+ [cytosol] + Arginyl-Cystinyl-Serine [cytosol] → H+ [extracellular] + Arginyl-Cystinyl-Serine [extracellular]
   Genes: SLC15A1 or SLC15A2

6903. Transport of ArgGluGlu, Extracellular
   H+ [extracellular] + Arginyl-Glutamyl-Glutamate [extracellular] → H+ [cytosol] + Arginyl-Glutamyl-Glutamate [cytosol]
   Genes: SLC15A1 or SLC15A2

6904. Transport of ArgGluGlu, Extracellular (reversible)
   H+ [cytosol] + Arginyl-Glutamyl-Glutamate [cytosol] → H+ [extracellular] + Arginyl-Glutamyl-Glutamate [extracellular]
   Genes: SLC15A1 or SLC15A2

6905. Transport of ArgGluPro, Extracellular
   H+ [extracellular] + Arginyl-Glutamyl-Proline [extracellular] → H+ [cytosol] + Arginyl-Glutamyl-Proline [cytosol]
   Genes: SLC15A1 or SLC15A2

6906. Transport of ArgGluPro, Extracellular (reversible)
   H+ [cytosol] + Arginyl-Glutamyl-Proline [cytosol] → H+ [extracellular] + Arginyl-Glutamyl-Proline [extracellular]
   Genes: SLC15A1 or SLC15A2

6907. Transport of ArgGlyGly, Extracellular
   H+ [extracellular] + Arginyl-Glycyl-Glycine [extracellular] → H+ [cytosol] + Arginyl-Glycyl-Glycine [cytosol]
   Genes: SLC15A1 or SLC15A2

6908. Transport of ArgGlyGly, Extracellular (reversible)
   H+ [cytosol] + Arginyl-Glycyl-Glycine [cytosol] → H+ [extracellular] + Arginyl-Glycyl-Glycine [extracellular]
   Genes: SLC15A1 or SLC15A2

6909. Transport of ArgHisThr, Extracellular
   H+ [extracellular] + Arginyl-Histidyl-Threonine [extracellular] → H+ [cytosol] + Arginyl-Histidyl-Threonine [cytosol]
   Genes: SLC15A1 or SLC15A2

6910. Transport of ArgHisThr, Extracellular (reversible)
   H+ [cytosol] + Arginyl-Histidyl-Threonine [cytosol] → H+ [extracellular] + Arginyl-Histidyl-Threonine [extracellular]
   Genes: SLC15A1 or SLC15A2

6911. Transport of ArgLeuPhe, Extracellular
   H+ [extracellular] + Arginyl-Leucyl-Phenylalanine [extracellular] → H+ [cytosol] + Arginyl-Leucyl-Phenylalanine [cytosol]
   Genes: SLC15A1 or SLC15A2

6912. Transport of ArgLeuPhe, Extracellular (reversible)
   H+ [cytosol] + Arginyl-Leucyl-Phenylalanine [cytosol] → H+ [extracellular] + Arginyl-Leucyl-Phenylalanine [extracellular]
   Genes: SLC15A1 or SLC15A2

6913. Transport of ArgLysAsp, Extracellular
   H+ [extracellular] + Arginyl-Lysyl-Aspartate [extracellular] → H+ [cytosol] + Arginyl-Lysyl-Aspartate [cytosol]
   Genes: SLC15A1 or SLC15A2

6914. Transport of ArgLysAsp, Extracellular (reversible)
   H+ [cytosol] + Arginyl-Lysyl-Aspartate [cytosol] → H+ [extracellular] + Arginyl-Lysyl-Aspartate [extracellular]
   Genes: SLC15A1 or SLC15A2

6915. Transport of ArgPheArg, Extracellular
   H+ [extracellular] + Arginyl-Phenylalanine-Arginine [extracellular] → H+ [cytosol] + Arginyl-Phenylalanine-Arginine [cytosol]
   Genes: SLC15A1 or SLC15A2

6916. Transport of ArgPheArg, Extracellular (reversible)
   H+ [cytosol] + Arginyl-Phenylalanine-Arginine [cytosol] → H+ [extracellular] + Arginyl-Phenylalanine-Arginine [extracellular]
   Genes: SLC15A1 or SLC15A2

6917. Transport of ArgProMet, Extracellular
   H+ [extracellular] + Arginyl-Prolyl-Methionine [extracellular] → H+ [cytosol] + Arginyl-Prolyl-Methionine [cytosol]
   Genes: SLC15A1 or SLC15A2

6918. Transport of ArgProMet, Extracellular (reversible)
   H+ [cytosol] + Arginyl-Prolyl-Methionine [cytosol] → H+ [extracellular] + Arginyl-Prolyl-Methionine [extracellular]
   Genes: SLC15A1 or SLC15A2

6919. Transport of ArgProThr, Extracellular
   H+ [extracellular] + Arginyl-Prolyl-Threonine [extracellular] → H+ [cytosol] + Arginyl-Prolyl-Threonine [cytosol]
   Genes: SLC15A1 or SLC15A2

6920. Transport of ArgProThr, Extracellular (reversible)
   H+ [cytosol] + Arginyl-Prolyl-Threonine [cytosol] → H+ [extracellular] + Arginyl-Prolyl-Threonine [extracellular]
   Genes: SLC15A1 or SLC15A2

6921. Transport of ArgSerSer, Extracellular
   H+ [extracellular] + Arginyl-Seryl-Serine [extracellular] → H+ [cytosol] + Arginyl-Seryl-Serine [cytosol]
   Genes: SLC15A1 or SLC15A2

6922. Transport of ArgSerSer, Extracellular (reversible)
   H+ [cytosol] + Arginyl-Seryl-Serine [cytosol] → H+ [extracellular] + Arginyl-Seryl-Serine [extracellular]
   Genes: SLC15A1 or SLC15A2

6923. Transport of ArgTyrVal, Extracellular
   H+ [extracellular] + Arginyl-Tyrosyl-Valine [extracellular] → H+ [cytosol] + Arginyl-Tyrosyl-Valine [cytosol]
   Genes: SLC15A1 or SLC15A2

6924. Transport of ArgTyrVal, Extracellular (reversible)
   H+ [cytosol] + Arginyl-Tyrosyl-Valine [cytosol] → H+ [extracellular] + Arginyl-Tyrosyl-Valine [extracellular]
   Genes: SLC15A1 or SLC15A2

6925. Transport of ArgValCys, Extracellular
   H+ [extracellular] + Arginyl-Valyl-Cysteine [extracellular] → H+ [cytosol] + Arginyl-Valyl-Cysteine [cytosol]
   Genes: SLC15A1 or SLC15A2

6926. Transport of ArgValCys, Extracellular (reversible)
   H+ [cytosol] + Arginyl-Valyl-Cysteine [cytosol] → H+ [extracellular] + Arginyl-Valyl-Cysteine [extracellular]
   Genes: SLC15A1 or SLC15A2

6927. Transport of ArgValTrp, Extracellular
   H+ [extracellular] + Arginyl-Valyl-Tryptophan [extracellular] → H+ [cytosol] + Arginyl-Valyl-Tryptophan [cytosol]
   Genes: SLC15A1 or SLC15A2

6928. Transport of ArgValTrp, Extracellular (reversible)
   H+ [cytosol] + Arginyl-Valyl-Tryptophan [cytosol] → H+ [extracellular] + Arginyl-Valyl-Tryptophan [extracellular]
   Genes: SLC15A1 or SLC15A2

6929. Transport of AsnAsnArg, Extracellular
   H+ [extracellular] + Asparaginyl-Asparaginyl-Arginine [extracellular] → H+ [cytosol] + Asparaginyl-Asparaginyl-Arginine [cytosol]
   Genes: SLC15A1 or SLC15A2

6930. Transport of AsnAsnArg, Extracellular (reversible)
   H+ [cytosol] + Asparaginyl-Asparaginyl-Arginine [cytosol] → H+ [extracellular] + Asparaginyl-Asparaginyl-Arginine [extracellular]
   Genes: SLC15A1 or SLC15A2

6931. Transport of AsnCysCys, Extracellular
   H+ [extracellular] + Asparaginyl-Cysteinyl-Cysteine [extracellular] → H+ [cytosol] + Asparaginyl-Cysteinyl-Cysteine [cytosol]
   Genes: SLC15A1 or SLC15A2

6932. Transport of AsnCysCys, Extracellular (reversible)
   H+ [cytosol] + Asparaginyl-Cysteinyl-Cysteine [cytosol] → H+ [extracellular] + Asparaginyl-Cysteinyl-Cysteine [extracellular]
   Genes: SLC15A1 or SLC15A2

6933. Transport of AsnMetPro, Extracellular
   H+ [extracellular] + Asparaginyl-Methionyl-Proline [extracellular] → H+ [cytosol] + Asparaginyl-Methionyl-Proline [cytosol]
   Genes: SLC15A1 or SLC15A2

6934. Transport of AsnMetPro, Extracellular (reversible)
   H+ [cytosol] + Asparaginyl-Methionyl-Proline [cytosol] → H+ [extracellular] + Asparaginyl-Methionyl-Proline [extracellular]
   Genes: SLC15A1 or SLC15A2

6935. Transport of AsnPheAsp, Extracellular
   H+ [extracellular] + Asparaginyl-Phenylalanyl-Aspartate [extracellular] → H+ [cytosol] + Asparaginyl-Phenylalanyl-Aspartate [cytosol]
   Genes: SLC15A1 or SLC15A2

6936. Transport of AsnPheAsp, Extracellular (reversible)
   H+ [cytosol] + Asparaginyl-Phenylalanyl-Aspartate [cytosol] → H+ [extracellular] + Asparaginyl-Phenylalanyl-Aspartate [extracellular]
   Genes: SLC15A1 or SLC15A2

6937. Transport of AsnPheCys, Extracellular
   H+ [extracellular] + Asparaginyl-Phenylalanyl-Cysteine [extracellular] → H+ [cytosol] + Asparaginyl-Phenylalanyl-Cysteine [cytosol]
   Genes: SLC15A1 or SLC15A2

6938. Transport of AsnPheCys, Extracellular (reversible)
   H+ [cytosol] + Asparaginyl-Phenylalanyl-Cysteine [cytosol] → H+ [extracellular] + Asparaginyl-Phenylalanyl-Cysteine [extracellular]
   Genes: SLC15A1 or SLC15A2

6939. Transport of AsnTyrGly, Extracellular
   H+ [extracellular] + Asparaginyl-Tyrosyl-Glycine [extracellular] → H+ [cytosol] + Asparaginyl-Tyrosyl-Glycine [cytosol]
   Genes: SLC15A1 or SLC15A2

6940. Transport of AsnTyrGly, Extracellular (reversible)
   H+ [cytosol] + Asparaginyl-Tyrosyl-Glycine [cytosol] → H+ [extracellular] + Asparaginyl-Tyrosyl-Glycine [extracellular]
   Genes: SLC15A1 or SLC15A2

6941. Transport of AsnTyrPhe, Extracellular
   H+ [extracellular] + Asparaginyl-Tyrosyl-Phenylalanine [extracellular] → H+ [cytosol] + Asparaginyl-Tyrosyl-Phenylalanine [cytosol]
   Genes: SLC15A1 or SLC15A2

6942. Transport of AsnTyrPhe, Extracellular (reversible)
   H+ [cytosol] + Asparaginyl-Tyrosyl-Phenylalanine [cytosol] → H+ [extracellular] + Asparaginyl-Tyrosyl-Phenylalanine [extracellular]
   Genes: SLC15A1 or SLC15A2

6943. Transport of AsnTyrThr, Extracellular
   H+ [extracellular] + Asparaginyl-Tyrosyl-Threonine [extracellular] → H+ [cytosol] + Asparaginyl-Tyrosyl-Threonine [cytosol]
   Genes: SLC15A1 or SLC15A2

6944. Transport of AsnTyrThr, Extracellular (reversible)
   H+ [cytosol] + Asparaginyl-Tyrosyl-Threonine [cytosol] → H+ [extracellular] + Asparaginyl-Tyrosyl-Threonine [extracellular]
   Genes: SLC15A1 or SLC15A2

6945. Transport of AspAlaArg, Extracellular
   H+ [extracellular] + Asparaginyl-Alanyl-Arginine [extracellular] → H+ [cytosol] + Asparaginyl-Alanyl-Arginine [cytosol]
   Genes: SLC15A1 or SLC15A2

6946. Transport of AspAlaArg, Extracellular (reversible)
   H+ [cytosol] + Asparaginyl-Alanyl-Arginine [cytosol] → H+ [extracellular] + Asparaginyl-Alanyl-Arginine [extracellular]
   Genes: SLC15A1 or SLC15A2

6947. Transport of AspAsnGlu, Extracellular
   H+ [extracellular] + Aspartyl-Asparaginyl-Glutamate [extracellular] → H+ [cytosol] + Aspartyl-Asparaginyl-Glutamate [cytosol]
   Genes: SLC15A1 or SLC15A2

6948. Transport of AspAsnGlu, Extracellular (reversible)
   H+ [cytosol] + Aspartyl-Asparaginyl-Glutamate [cytosol] → H+ [extracellular] + Aspartyl-Asparaginyl-Glutamate [extracellular]
   Genes: SLC15A1 or SLC15A2

6949. Transport of AspGlu, Extracellular
   H+ [extracellular] + Aspartyl-Glutamate [extracellular] → H+ [cytosol] + Aspartyl-Glutamate [cytosol]
   Genes: SLC15A1 or SLC15A2

6950. Transport of AspGlu, Extracellular (reversible)
   H+ [cytosol] + Aspartyl-Glutamate [cytosol] → H+ [extracellular] + Aspartyl-Glutamate [extracellular]
   Genes: SLC15A1 or SLC15A2

6951. Transport of AspGluPro, Extracellular
   H+ [extracellular] + Aspartyl-Glutamyl-Proline [extracellular] → H+ [cytosol] + Aspartyl-Glutamyl-Proline [cytosol]
   Genes: SLC15A1 or SLC15A2

6952. Transport of AspGluPro, Extracellular (reversible)
   H+ [cytosol] + Aspartyl-Glutamyl-Proline [cytosol] → H+ [extracellular] + Aspartyl-Glutamyl-Proline [extracellular]
   Genes: SLC15A1 or SLC15A2

6953. Transport of AspGluTrp, Extracellular
   H+ [extracellular] + Aspartyl-Glutamyl-Tryptophan [extracellular] → H+ [cytosol] + Aspartyl-Glutamyl-Tryptophan [cytosol]
   Genes: SLC15A1 or SLC15A2

6954. Transport of AspGluTrp, Extracellular (reversible)
   H+ [cytosol] + Aspartyl-Glutamyl-Tryptophan [cytosol] → H+ [extracellular] + Aspartyl-Glutamyl-Tryptophan [extracellular]
   Genes: SLC15A1 or SLC15A2

6955. Transport of AspHisCys, Extracellular
   H+ [extracellular] + Aspartyl-Histidyl-Cysteine [extracellular] → H+ [cytosol] + Aspartyl-Histidyl-Cysteine [cytosol]
   Genes: SLC15A1 or SLC15A2

6956. Transport of AspHisCys, Extracellular (reversible)
   H+ [cytosol] + Aspartyl-Histidyl-Cysteine [cytosol] → H+ [extracellular] + Aspartyl-Histidyl-Cysteine [extracellular]
   Genes: SLC15A1 or SLC15A2

6957. Transport of AspHisPro, Extracellular
   H+ [extracellular] + Aspartyl-Histidyl-Proline [extracellular] → H+ [cytosol] + Aspartyl-Histidyl-Proline [cytosol]
   Genes: SLC15A1 or SLC15A2

6958. Transport of AspHisPro, Extracellular (reversible)
   H+ [cytosol] + Aspartyl-Histidyl-Proline [cytosol] → H+ [extracellular] + Aspartyl-Histidyl-Proline [extracellular]
   Genes: SLC15A1 or SLC15A2

6959. Transport of AspLysGlu, Extracellular
   H+ [extracellular] + Aspartyl-Lysyl-Glutamate [extracellular] → H+ [cytosol] + Aspartyl-Lysyl-Glutamate [cytosol]
   Genes: SLC15A1 or SLC15A2

6960. Transport of AspLysGlu, Extracellular (reversible)
   H+ [cytosol] + Aspartyl-Lysyl-Glutamate [cytosol] → H+ [extracellular] + Aspartyl-Lysyl-Glutamate [extracellular]
   Genes: SLC15A1 or SLC15A2

6961. Transport of AspLysHis, Extracellular
   H+ [extracellular] + Aspartyl-Lysyl-Histidine [extracellular] → H+ [cytosol] + Aspartyl-Lysyl-Histidine [cytosol]
   Genes: SLC15A1 or SLC15A2

6962. Transport of AspLysHis, Extracellular (reversible)
   H+ [cytosol] + Aspartyl-Lysyl-Histidine [cytosol] → H+ [extracellular] + Aspartyl-Lysyl-Histidine [extracellular]
   Genes: SLC15A1 or SLC15A2

6963. Transport of AspMetAsp, Extracellular
   H+ [extracellular] + Aspartyl-Methionyl-Aspartate [extracellular] → H+ [cytosol] + Aspartyl-Methionyl-Aspartate [cytosol]
   Genes: SLC15A1 or SLC15A2

6964. Transport of AspMetAsp, Extracellular (reversible)
   H+ [cytosol] + Aspartyl-Methionyl-Aspartate [cytosol] → H+ [extracellular] + Aspartyl-Methionyl-Aspartate [extracellular]
   Genes: SLC15A1 or SLC15A2

6965. Transport of AspProLys, Extracellular
   H+ [extracellular] + Aspartyl-Prolyl-Lysine [extracellular] → H+ [cytosol] + Aspartyl-Prolyl-Lysine [cytosol]
   Genes: SLC15A1 or SLC15A2

6966. Transport of AspProLys, Extracellular (reversible)
   H+ [cytosol] + Aspartyl-Prolyl-Lysine [cytosol] → H+ [extracellular] + Aspartyl-Prolyl-Lysine [extracellular]
   Genes: SLC15A1 or SLC15A2

6967. Transport of AspValAsn, Extracellular
   H+ [extracellular] + Aspartyl-Valyl-Asparagine [extracellular] → H+ [cytosol] + Aspartyl-Valyl-Asparagine [cytosol]
   Genes: SLC15A1 or SLC15A2

6968. Transport of AspValAsn, Extracellular (reversible)
   H+ [cytosol] + Aspartyl-Valyl-Asparagine [cytosol] → H+ [extracellular] + Aspartyl-Valyl-Asparagine [extracellular]
   Genes: SLC15A1 or SLC15A2

6969. Transport of CysAsnMet, Extracellular
   H+ [extracellular] + Cystyl-Asparaginyl-Methionine [extracellular] → H+ [cytosol] + Cystyl-Asparaginyl-Methionine [cytosol]
   Genes: SLC15A1 or SLC15A2

6970. Transport of CysAsnMet, Extracellular (reversible)
   H+ [cytosol] + Cystyl-Asparaginyl-Methionine [cytosol] → H+ [extracellular] + Cystyl-Asparaginyl-Methionine [extracellular]
   Genes: SLC15A1 or SLC15A2

6971. Transport of CysAspPhe, Extracellular
   H+ [extracellular] + Cystyl-Aspartyl-Phenylalanine [extracellular] → H+ [cytosol] + Cystyl-Aspartyl-Phenylalanine [cytosol]
   Genes: SLC15A1 or SLC15A2

6972. Transport of CysAspPhe, Extracellular (reversible)
   H+ [cytosol] + Cystyl-Aspartyl-Phenylalanine [cytosol] → H+ [extracellular] + Cystyl-Aspartyl-Phenylalanine [extracellular]
   Genes: SLC15A1 or SLC15A2

6973. Transport of CysCys, Extracellular
   H+ [extracellular] + Cystyl-Cysteine [extracellular] → H+ [cytosol] + Cystyl-Cysteine [cytosol]
   Genes: SLC15A1 or SLC15A2

6974. Transport of CysCys, Extracellular (reversible)
   H+ [cytosol] + Cystyl-Cysteine [cytosol] → H+ [extracellular] + Cystyl-Cysteine [extracellular]
   Genes: SLC15A1 or SLC15A2

6975. Transport of CysGlnMet, Extracellular
   H+ [extracellular] + Cystyl-Glutaminyl-Methionine [extracellular] → H+ [cytosol] + Cystyl-Glutaminyl-Methionine [cytosol]
   Genes: SLC15A1 or SLC15A2

6976. Transport of CysGlnMet, Extracellular (reversible)
   H+ [cytosol] + Cystyl-Glutaminyl-Methionine [cytosol] → H+ [extracellular] + Cystyl-Glutaminyl-Methionine [extracellular]
   Genes: SLC15A1 or SLC15A2

6977. Transport of CysGluHis, Extracellular
   H+ [extracellular] + Cystyl-Glutamyl-Histidine [extracellular] → H+ [cytosol] + Cystyl-Glutamyl-Histidine [cytosol]
   Genes: SLC15A1 or SLC15A2

6978. Transport of CysGluHis, Extracellular (reversible)
   H+ [cytosol] + Cystyl-Glutamyl-Histidine [cytosol] → H+ [extracellular] + Cystyl-Glutamyl-Histidine [extracellular]
   Genes: SLC15A1 or SLC15A2

6979. Transport of CysGluTrp, Extracellular
   H+ [extracellular] + Cystyl-Glutamyl-Tryptophan [extracellular] → H+ [cytosol] + Cystyl-Glutamyl-Tryptophan [cytosol]
   Genes: SLC15A1 or SLC15A2

6980. Transport of CysGluTrp, Extracellular (reversible)
   H+ [cytosol] + Cystyl-Glutamyl-Tryptophan [cytosol] → H+ [extracellular] + Cystyl-Glutamyl-Tryptophan [extracellular]
   Genes: SLC15A1 or SLC15A2

6981. Transport of CysLeuThr, Extracellular
   H+ [extracellular] + Cystyl-Leucyl-Threonine [extracellular] → H+ [cytosol] + Cystyl-Leucyl-Threonine [cytosol]
   Genes: SLC15A1 or SLC15A2

6982. Transport of CysLeuThr, Extracellular (reversible)
   H+ [cytosol] + Cystyl-Leucyl-Threonine [cytosol] → H+ [extracellular] + Cystyl-Leucyl-Threonine [extracellular]
   Genes: SLC15A1 or SLC15A2

6983. Transport of CysSerMet, Extracellular
   H+ [extracellular] + Cystyl-Seryl-Methionine [extracellular] → H+ [cytosol] + Cystyl-Seryl-Methionine [cytosol]
   Genes: SLC15A1 or SLC15A2

6984. Transport of CysSerMet, Extracellular (reversible)
   H+ [cytosol] + Cystyl-Seryl-Methionine [cytosol] → H+ [extracellular] + Cystyl-Seryl-Methionine [extracellular]
   Genes: SLC15A1 or SLC15A2

6985. Transport of CysTyrAsn, Extracellular
   H+ [extracellular] + Cystyl-Tyrosyl-Asparagine [extracellular] → H+ [cytosol] + Cystyl-Tyrosyl-Asparagine [cytosol]
   Genes: SLC15A1 or SLC15A2

6986. Transport of CysTyrAsn, Extracellular (reversible)
   H+ [cytosol] + Cystyl-Tyrosyl-Asparagine [cytosol] → H+ [extracellular] + Cystyl-Tyrosyl-Asparagine [extracellular]
   Genes: SLC15A1 or SLC15A2

6987. Transport of GlnAsnGln, Extracellular
   H+ [extracellular] + Glutaminyl-Asparaginyl-Glutamine [extracellular] → H+ [cytosol] + Glutaminyl-Asparaginyl-Glutamine [cytosol]
   Genes: SLC15A1 or SLC15A2

6988. Transport of GlnAsnGln, Extracellular (reversible)
   H+ [cytosol] + Glutaminyl-Asparaginyl-Glutamine [cytosol] → H+ [extracellular] + Glutaminyl-Asparaginyl-Glutamine [extracellular]
   Genes: SLC15A1 or SLC15A2

6989. Transport of GlnHisHis, Extracellular
   H+ [extracellular] + Glutaminyl-Histidyl-Histidine [extracellular] → H+ [cytosol] + Glutaminyl-Histidyl-Histidine [cytosol]
   Genes: SLC15A1 or SLC15A2

6990. Transport of GlnHisHis, Extracellular (reversible)
   H+ [cytosol] + Glutaminyl-Histidyl-Histidine [cytosol] → H+ [extracellular] + Glutaminyl-Histidyl-Histidine [extracellular]
   Genes: SLC15A1 or SLC15A2

6991. Transport of GlnHisLys, Extracellular
   H+ [extracellular] + Glutaminyl-Histidyl-Lysine [extracellular] → H+ [cytosol] + Glutaminyl-Histidyl-Lysine [cytosol]
   Genes: SLC15A1 or SLC15A2

6992. Transport of GlnHisLys, Extracellular (reversible)
   H+ [cytosol] + Glutaminyl-Histidyl-Lysine [cytosol] → H+ [extracellular] + Glutaminyl-Histidyl-Lysine [extracellular]
   Genes: SLC15A1 or SLC15A2

6993. Transport of GlnLysLys, Extracellular
   H+ [extracellular] + Glutaminyl-Lysyl-Lysine [extracellular] → H+ [cytosol] + Glutaminyl-Lysyl-Lysine [cytosol]
   Genes: SLC15A1 or SLC15A2

6994. Transport of GlnLysLys, Extracellular (reversible)
   H+ [cytosol] + Glutaminyl-Lysyl-Lysine [cytosol] → H+ [extracellular] + Glutaminyl-Lysyl-Lysine [extracellular]
   Genes: SLC15A1 or SLC15A2

6995. Transport of GlnLysTrp, Extracellular
   H+ [extracellular] + Glutaminyl-Lysyl-Tryptophan [extracellular] → H+ [cytosol] + Glutaminyl-Lysyl-Tryptophan [cytosol]
   Genes: SLC15A1 or SLC15A2

6996. Transport of GlnLysTrp, Extracellular (reversible)
   H+ [cytosol] + Glutaminyl-Lysyl-Tryptophan [cytosol] → H+ [extracellular] + Glutaminyl-Lysyl-Tryptophan [extracellular]
   Genes: SLC15A1 or SLC15A2

6997. Transport of GlnProGlu, Extracellular
   H+ [extracellular] + Glutaminyl-Prolyl-Glutamate [extracellular] → H+ [cytosol] + Glutaminyl-Prolyl-Glutamate [cytosol]
   Genes: SLC15A1 or SLC15A2

6998. Transport of GlnProGlu, Extracellular (reversible)
   H+ [cytosol] + Glutaminyl-Prolyl-Glutamate [cytosol] → H+ [extracellular] + Glutaminyl-Prolyl-Glutamate [extracellular]
   Genes: SLC15A1 or SLC15A2

6999. Transport of GlnTrpGlu, Extracellular
   H+ [extracellular] + Glutaminyl-Tryptophanyl-Glutamate [extracellular] → H+ [cytosol] + Glutaminyl-Tryptophanyl-Glutamate [cytosol]
   Genes: SLC15A1 or SLC15A2

7000. Transport of GlnTrpGlu, Extracellular (reversible)
   H+ [cytosol] + Glutaminyl-Tryptophanyl-Glutamate [cytosol] → H+ [extracellular] + Glutaminyl-Tryptophanyl-Glutamate [extracellular]
   Genes: SLC15A1 or SLC15A2

7001. Transport of GlnTyrLeu, Extracellular
   H+ [extracellular] + Glutaminyl-Tyrosyl-Leucine [extracellular] → H+ [cytosol] + Glutaminyl-Tyrosyl-Leucine [cytosol]
   Genes: SLC15A1 or SLC15A2

7002. Transport of GlnTyrLeu, Extracellular (reversible)
   H+ [cytosol] + Glutaminyl-Tyrosyl-Leucine [cytosol] → H+ [extracellular] + Glutaminyl-Tyrosyl-Leucine [extracellular]
   Genes: SLC15A1 or SLC15A2

7003. Transport of GluArgLeu, Extracellular
   H+ [extracellular] + Glutaminyl-Arginyl-Leucine [extracellular] → H+ [cytosol] + Glutaminyl-Arginyl-Leucine [cytosol]
   Genes: SLC15A1 or SLC15A2

7004. Transport of GluArgLeu, Extracellular (reversible)
   H+ [cytosol] + Glutaminyl-Arginyl-Leucine [cytosol] → H+ [extracellular] + Glutaminyl-Arginyl-Leucine [extracellular]
   Genes: SLC15A1 or SLC15A2

7005. Transport of GluAsnLeu, Extracellular
   H+ [extracellular] + Glutaminyl-Asparaginyl-Leucine [extracellular] → H+ [cytosol] + Glutaminyl-Asparaginyl-Leucine [cytosol]
   Genes: SLC15A1 or SLC15A2

7006. Transport of GluAsnLeu, Extracellular (reversible)
   H+ [cytosol] + Glutaminyl-Asparaginyl-Leucine [cytosol] → H+ [extracellular] + Glutaminyl-Asparaginyl-Leucine [extracellular]
   Genes: SLC15A1 or SLC15A2

7007. Transport of GluGlu, Extracellular
   H+ [extracellular] + Glutamyl-Glutamate [extracellular] → H+ [cytosol] + Glutamyl-Glutamate [cytosol]
   Genes: SLC15A1 or SLC15A2

7008. Transport of GluGlu, Extracellular (reversible)
   H+ [cytosol] + Glutamyl-Glutamate [cytosol] → H+ [extracellular] + Glutamyl-Glutamate [extracellular]
   Genes: SLC15A1 or SLC15A2

7009. Transport of GluIleLys, Extracellular
   H+ [extracellular] + Glutamyl-Isoleucyl-Lysine [extracellular] → H+ [cytosol] + Glutamyl-Isoleucyl-Lysine [cytosol]
   Genes: SLC15A1 or SLC15A2

7010. Transport of GluIleLys, Extracellular (reversible)
   H+ [cytosol] + Glutamyl-Isoleucyl-Lysine [cytosol] → H+ [extracellular] + Glutamyl-Isoleucyl-Lysine [extracellular]
   Genes: SLC15A1 or SLC15A2

7011. Transport of GluLeu, Extracellular
   H+ [extracellular] + Glutamyl-Leucine [extracellular] → H+ [cytosol] + Glutamyl-Leucine [cytosol]
   Genes: SLC15A1 or SLC15A2

7012. Transport of GluLeu, Extracellular (reversible)
   H+ [cytosol] + Glutamyl-Leucine [cytosol] → H+ [extracellular] + Glutamyl-Leucine [extracellular]
   Genes: SLC15A1 or SLC15A2

7013. Transport of GluMet, Extracellular
   H+ [extracellular] + Glutamyl-Methionine [extracellular] → H+ [cytosol] + Glutamyl-Methionine [cytosol]
   Genes: SLC15A1 or SLC15A2

7014. Transport of GluMet, Extracellular (reversible)
   H+ [cytosol] + Glutamyl-Methionine [cytosol] → H+ [extracellular] + Glutamyl-Methionine [extracellular]
   Genes: SLC15A1 or SLC15A2

7015. Transport of GluMetHis, Extracellular
   H+ [extracellular] + Glutamyl-Methioninyl-Histidine [extracellular] → H+ [cytosol] + Glutamyl-Methioninyl-Histidine [cytosol]
   Genes: SLC15A1 or SLC15A2

7016. Transport of GluMetHis, Extracellular (reversible)
   H+ [cytosol] + Glutamyl-Methioninyl-Histidine [cytosol] → H+ [extracellular] + Glutamyl-Methioninyl-Histidine [extracellular]
   Genes: SLC15A1 or SLC15A2

7017. Transport of GluThr, Extracellular
   H+ [extracellular] + Glutamyl-Threonine [extracellular] → H+ [cytosol] + Glutamyl-Threonine [cytosol]
   Genes: SLC15A1 or SLC15A2

7018. Transport of GluThr, Extracellular (reversible)
   H+ [cytosol] + Glutamyl-Threonine [cytosol] → H+ [extracellular] + Glutamyl-Threonine [extracellular]
   Genes: SLC15A1 or SLC15A2

7019. Transport of GluThrLys, Extracellular
   H+ [extracellular] + Glutamyl-Threonyl-Lysine [extracellular] → H+ [cytosol] + Glutamyl-Threonyl-Lysine [cytosol]
   Genes: SLC15A1 or SLC15A2

7020. Transport of GluThrLys, Extracellular (reversible)
   H+ [cytosol] + Glutamyl-Threonyl-Lysine [cytosol] → H+ [extracellular] + Glutamyl-Threonyl-Lysine [extracellular]
   Genes: SLC15A1 or SLC15A2

7021. Transport of GluTrpAla, Extracellular
   H+ [extracellular] + Glutamyl-Tryptophanyl-Alanine [extracellular] → H+ [cytosol] + Glutamyl-Tryptophanyl-Alanine [cytosol]
   Genes: SLC15A1 or SLC15A2

7022. Transport of GluTrpAla, Extracellular (reversible)
   H+ [cytosol] + Glutamyl-Tryptophanyl-Alanine [cytosol] → H+ [extracellular] + Glutamyl-Tryptophanyl-Alanine [extracellular]
   Genes: SLC15A1 or SLC15A2

7023. Transport of GlyHisAsn, Extracellular
   H+ [extracellular] + Glycyl-Histidyl-Asparagine [extracellular] → H+ [cytosol] + Glycyl-Histidyl-Asparagine [cytosol]
   Genes: SLC15A1 or SLC15A2

7024. Transport of GlyHisAsn, Extracellular (reversible)
   H+ [cytosol] + Glycyl-Histidyl-Asparagine [cytosol] → H+ [extracellular] + Glycyl-Histidyl-Asparagine [extracellular]
   Genes: SLC15A1 or SLC15A2

7025. Transport of GlyHisLys, Extracellular
   H+ [extracellular] + Glycyl-Histidyl-Lysine [extracellular] → H+ [cytosol] + Glycyl-Histidyl-Lysine [cytosol]
   Genes: SLC15A1 or SLC15A2

7026. Transport of GlyHisLys, Extracellular (reversible)
   H+ [cytosol] + Glycyl-Histidyl-Lysine [cytosol] → H+ [extracellular] + Glycyl-Histidyl-Lysine [extracellular]
   Genes: SLC15A1 or SLC15A2

7027. Transport of GlyLysCys, Extracellular
   H+ [extracellular] + Glycyl-Lysyl-Cysteine [extracellular] → H+ [cytosol] + Glycyl-Lysyl-Cysteine [cytosol]
   Genes: SLC15A1 or SLC15A2

7028. Transport of GlyLysCys, Extracellular (reversible)
   H+ [cytosol] + Glycyl-Lysyl-Cysteine [cytosol] → H+ [extracellular] + Glycyl-Lysyl-Cysteine [extracellular]
   Genes: SLC15A1 or SLC15A2

7029. Transport of GlyLysPhe, Extracellular
   H+ [extracellular] + Glycyl-Lysyl-Phenylalanine [extracellular] → H+ [cytosol] + Glycyl-Lysyl-Phenylalanine [cytosol]
   Genes: SLC15A1 or SLC15A2

7030. Transport of GlyLysPhe, Extracellular (reversible)
   H+ [cytosol] + Glycyl-Lysyl-Phenylalanine [cytosol] → H+ [extracellular] + Glycyl-Lysyl-Phenylalanine [extracellular]
   Genes: SLC15A1 or SLC15A2

7031. Transport of GlyTyrLys, Extracellular
   H+ [extracellular] + Glycyl-Tyrosyl-Lysine [extracellular] → H+ [cytosol] + Glycyl-Tyrosyl-Lysine [cytosol]
   Genes: SLC15A1 or SLC15A2

7032. Transport of GlyTyrLys, Extracellular (reversible)
   H+ [cytosol] + Glycyl-Tyrosyl-Lysine [cytosol] → H+ [extracellular] + Glycyl-Tyrosyl-Lysine [extracellular]
   Genes: SLC15A1 or SLC15A2

7033. Transport of GlyValHis, Extracellular
   H+ [extracellular] + Glycyl-Valyl-Histidine [extracellular] → H+ [cytosol] + Glycyl-Valyl-Histidine [cytosol]
   Genes: SLC15A1 or SLC15A2

7034. Transport of GlyValHis, Extracellular (reversible)
   H+ [cytosol] + Glycyl-Valyl-Histidine [cytosol] → H+ [extracellular] + Glycyl-Valyl-Histidine [extracellular]
   Genes: SLC15A1 or SLC15A2

7035. Transport of HisArgCys, Extracellular
   H+ [extracellular] + Histidyl-Arginyl-Cysteine [extracellular] → H+ [cytosol] + Histidyl-Arginyl-Cysteine [cytosol]
   Genes: SLC15A1 or SLC15A2

7036. Transport of HisArgCys, Extracellular (reversible)
   H+ [cytosol] + Histidyl-Arginyl-Cysteine [cytosol] → H+ [extracellular] + Histidyl-Arginyl-Cysteine [extracellular]
   Genes: SLC15A1 or SLC15A2

7037. Transport of HisArgSer, Extracellular
   H+ [extracellular] + Histidyl-Arginyl-Serine [extracellular] → H+ [cytosol] + Histidyl-Arginyl-Serine [cytosol]
   Genes: SLC15A1 or SLC15A2

7038. Transport of HisArgSer, Extracellular (reversible)
   H+ [cytosol] + Histidyl-Arginyl-Serine [cytosol] → H+ [extracellular] + Histidyl-Arginyl-Serine [extracellular]
   Genes: SLC15A1 or SLC15A2

7039. Transport of HisAsp, Extracellular
   H+ [extracellular] + Histidyl-Aspartate [extracellular] → H+ [cytosol] + Histidyl-Aspartate [cytosol]
   Genes: SLC15A1 or SLC15A2

7040. Transport of HisAsp, Extracellular (reversible)
   H+ [cytosol] + Histidyl-Aspartate [cytosol] → H+ [extracellular] + Histidyl-Aspartate [extracellular]
   Genes: SLC15A1 or SLC15A2

7041. Transport of HisCysCys, Extracellular
   H+ [extracellular] + Histidyl-Cystyl-Cysteine [extracellular] → H+ [cytosol] + Histidyl-Cystyl-Cysteine [cytosol]
   Genes: SLC15A1 or SLC15A2

7042. Transport of HisCysCys, Extracellular (reversible)
   H+ [cytosol] + Histidyl-Cystyl-Cysteine [cytosol] → H+ [extracellular] + Histidyl-Cystyl-Cysteine [extracellular]
   Genes: SLC15A1 or SLC15A2

7043. Transport of HisGlnAla, Extracellular
   H+ [extracellular] + Histidyl-Glutaminyl-Alanine [extracellular] → H+ [cytosol] + Histidyl-Glutaminyl-Alanine [cytosol]
   Genes: SLC15A1 or SLC15A2

7044. Transport of HisGlnAla, Extracellular (reversible)
   H+ [cytosol] + Histidyl-Glutaminyl-Alanine [cytosol] → H+ [extracellular] + Histidyl-Glutaminyl-Alanine [extracellular]
   Genes: SLC15A1 or SLC15A2

7045. Transport of HisGlu, Extracellular
   H+ [extracellular] + Histidyl-Glutamate [extracellular] → H+ [cytosol] + Histidyl-Glutamate [cytosol]
   Genes: SLC15A1 or SLC15A2

7046. Transport of HisGlu, Extracellular (reversible)
   H+ [cytosol] + Histidyl-Glutamate [cytosol] → H+ [extracellular] + Histidyl-Glutamate [extracellular]
   Genes: SLC15A1 or SLC15A2

7047. Transport of HisGluGln, Extracellular
   H+ [extracellular] + Histidyl-Glutamyl-Glutamine [extracellular] → H+ [cytosol] + Histidyl-Glutamyl-Glutamine [cytosol]
   Genes: SLC15A1 or SLC15A2

7048. Transport of HisGluGln, Extracellular (reversible)
   H+ [cytosol] + Histidyl-Glutamyl-Glutamine [cytosol] → H+ [extracellular] + Histidyl-Glutamyl-Glutamine [extracellular]
   Genes: SLC15A1 or SLC15A2

7049. Transport of HisGlyLys, Extracellular
   H+ [extracellular] + Histidyl-Lysyl-Lysine [extracellular] → H+ [cytosol] + Histidyl-Lysyl-Lysine [cytosol]
   Genes: SLC15A1 or SLC15A2

7050. Transport of HisGlyLys, Extracellular (reversible)
   H+ [cytosol] + Histidyl-Lysyl-Lysine [cytosol] → H+ [extracellular] + Histidyl-Lysyl-Lysine [extracellular]
   Genes: SLC15A1 or SLC15A2

7051. Transport of HisHisLys, Extracellular
   H+ [extracellular] + Histidyl-Histidyl-Lysine [extracellular] → H+ [cytosol] + Histidyl-Histidyl-Lysine [cytosol]
   Genes: SLC15A1 or SLC15A2

7052. Transport of HisHisLys, Extracellular (reversible)
   H+ [cytosol] + Histidyl-Histidyl-Lysine [cytosol] → H+ [extracellular] + Histidyl-Histidyl-Lysine [extracellular]
   Genes: SLC15A1 or SLC15A2

7053. Transport of HisLysAla, Extracellular
   H+ [extracellular] + Histidyl-Lysyl-Alanine [extracellular] → H+ [cytosol] + Histidyl-Lysyl-Alanine [cytosol]
   Genes: SLC15A1 or SLC15A2

7054. Transport of HisLysAla, Extracellular (reversible)
   H+ [cytosol] + Histidyl-Lysyl-Alanine [cytosol] → H+ [extracellular] + Histidyl-Lysyl-Alanine [extracellular]
   Genes: SLC15A1 or SLC15A2

7055. Transport of HisLysGlu, Extracellular
   H+ [extracellular] + Histidyl-Lysyl-Glutamate [extracellular] → H+ [cytosol] + Histidyl-Lysyl-Glutamate [cytosol]
   Genes: SLC15A1 or SLC15A2

7056. Transport of HisLysGlu, Extracellular (reversible)
   H+ [cytosol] + Histidyl-Lysyl-Glutamate [cytosol] → H+ [extracellular] + Histidyl-Lysyl-Glutamate [extracellular]
   Genes: SLC15A1 or SLC15A2

7057. Transport of HisLysIle, Extracellular
   H+ [extracellular] + Histidyl-Lysyl-Isoleucine [extracellular] → H+ [cytosol] + Histidyl-Lysyl-Isoleucine [cytosol]
   Genes: SLC15A1 or SLC15A2

7058. Transport of HisLysIle, Extracellular (reversible)
   H+ [cytosol] + Histidyl-Lysyl-Isoleucine [cytosol] → H+ [extracellular] + Histidyl-Lysyl-Isoleucine [extracellular]
   Genes: SLC15A1 or SLC15A2

7059. Transport of HisLysThr, Extracellular
   H+ [extracellular] + Histidyl-Lysyl-Threonine [extracellular] → H+ [cytosol] + Histidyl-Lysyl-Threonine [cytosol]
   Genes: SLC15A1 or SLC15A2

7060. Transport of HisLysThr, Extracellular (reversible)
   H+ [cytosol] + Histidyl-Lysyl-Threonine [cytosol] → H+ [extracellular] + Histidyl-Lysyl-Threonine [extracellular]
   Genes: SLC15A1 or SLC15A2

7061. Transport of HisLysVal, Extracellular
   H+ [extracellular] + Histidyl-Lysyl-Valine [extracellular] → H+ [cytosol] + Histidyl-Lysyl-Valine [cytosol]
   Genes: SLC15A1 or SLC15A2

7062. Transport of HisLysVal, Extracellular (reversible)
   H+ [cytosol] + Histidyl-Lysyl-Valine [cytosol] → H+ [extracellular] + Histidyl-Lysyl-Valine [extracellular]
   Genes: SLC15A1 or SLC15A2

7063. Transport of HisMet, Extracellular
   H+ [extracellular] + Histidyl-Methionine [extracellular] → H+ [cytosol] + Histidyl-Methionine [cytosol]
   Genes: SLC15A1 or SLC15A2

7064. Transport of HisMet, Extracellular (reversible)
   H+ [cytosol] + Histidyl-Methionine [cytosol] → H+ [extracellular] + Histidyl-Methionine [extracellular]
   Genes: SLC15A1 or SLC15A2

7065. Transport of HisMetGln, Extracellular
   H+ [extracellular] + Histidyl-Methionyl-Glutamine [extracellular] → H+ [cytosol] + Histidyl-Methionyl-Glutamine [cytosol]
   Genes: SLC15A1 or SLC15A2

7066. Transport of HisMetGln, Extracellular (reversible)
   H+ [cytosol] + Histidyl-Methionyl-Glutamine [cytosol] → H+ [extracellular] + Histidyl-Methionyl-Glutamine [extracellular]
   Genes: SLC15A1 or SLC15A2

7067. Transport of HisPheArg, Extracellular
   H+ [extracellular] + Histidyl-Phenylalanyl-Arginine [extracellular] → H+ [cytosol] + Histidyl-Phenylalanyl-Arginine [cytosol]
   Genes: SLC15A1 or SLC15A2

7068. Transport of HisPheArg, Extracellular (reversible)
   H+ [cytosol] + Histidyl-Phenylalanyl-Arginine [cytosol] → H+ [extracellular] + Histidyl-Phenylalanyl-Arginine [extracellular]
   Genes: SLC15A1 or SLC15A2

7069. Transport of HisProLys, Extracellular
   H+ [extracellular] + Histidyl-Prolyl-Lysine [extracellular] → H+ [cytosol] + Histidyl-Prolyl-Lysine [cytosol]
   Genes: SLC15A1 or SLC15A2

7070. Transport of HisProLys, Extracellular (reversible)
   H+ [cytosol] + Histidyl-Prolyl-Lysine [cytosol] → H+ [extracellular] + Histidyl-Prolyl-Lysine [extracellular]
   Genes: SLC15A1 or SLC15A2

7071. Transport of HisTrpHis, Extracellular
   H+ [extracellular] + Histidyl-Tryptophanyl-Histidine [extracellular] → H+ [cytosol] + Histidyl-Tryptophanyl-Histidine [cytosol]
   Genes: SLC15A1 or SLC15A2

7072. Transport of HisTrpHis, Extracellular (reversible)
   H+ [cytosol] + Histidyl-Tryptophanyl-Histidine [cytosol] → H+ [extracellular] + Histidyl-Tryptophanyl-Histidine [extracellular]
   Genes: SLC15A1 or SLC15A2

7073. Transport of IleArgIle, Extracellular
   H+ [extracellular] + Isoleucyl-Arginyl-Isoleucine [extracellular] → H+ [cytosol] + Isoleucyl-Arginyl-Isoleucine [cytosol]
   Genes: SLC15A1 or SLC15A2

7074. Transport of IleArgIle, Extracellular (reversible)
   H+ [cytosol] + Isoleucyl-Arginyl-Isoleucine [cytosol] → H+ [extracellular] + Isoleucyl-Arginyl-Isoleucine [extracellular]
   Genes: SLC15A1 or SLC15A2

7075. Transport of IleAsnHis, Extracellular
   H+ [extracellular] + Isoleucyl-Asparaginyl-Histidine [extracellular] → H+ [cytosol] + Isoleucyl-Asparaginyl-Histidine [cytosol]
   Genes: SLC15A1 or SLC15A2

7076. Transport of IleAsnHis, Extracellular (reversible)
   H+ [cytosol] + Isoleucyl-Asparaginyl-Histidine [cytosol] → H+ [extracellular] + Isoleucyl-Asparaginyl-Histidine [extracellular]
   Genes: SLC15A1 or SLC15A2

7077. Transport of IleAsp, Extracellular
   H+ [extracellular] + Isolecyl-Aspartate [extracellular] → H+ [cytosol] + Isolecyl-Aspartate [cytosol]
   Genes: SLC15A1 or SLC15A2

7078. Transport of IleAsp, Extracellular (reversible)
   H+ [cytosol] + Isolecyl-Aspartate [cytosol] → H+ [extracellular] + Isolecyl-Aspartate [extracellular]
   Genes: SLC15A1 or SLC15A2

7079. Transport of IleGlnGlu, Extracellular
   H+ [extracellular] + Isolecyl-Glutaminyl-Glutamate [extracellular] → H+ [cytosol] + Isolecyl-Glutaminyl-Glutamate [cytosol]
   Genes: SLC15A1 or SLC15A2

7080. Transport of IleGlnGlu, Extracellular (reversible)
   H+ [cytosol] + Isolecyl-Glutaminyl-Glutamate [cytosol] → H+ [extracellular] + Isolecyl-Glutaminyl-Glutamate [extracellular]
   Genes: SLC15A1 or SLC15A2

7081. Transport of IleGlyArg, Extracellular
   H+ [extracellular] + Isolecyl-Glycyl-Arginine [extracellular] → H+ [cytosol] + Isolecyl-Glycyl-Arginine [cytosol]
   Genes: SLC15A1 or SLC15A2

7082. Transport of IleGlyArg, Extracellular (reversible)
   H+ [cytosol] + Isolecyl-Glycyl-Arginine [cytosol] → H+ [extracellular] + Isolecyl-Glycyl-Arginine [extracellular]
   Genes: SLC15A1 or SLC15A2

7083. Transport of IleProLys, Extracellular
   H+ [extracellular] + Isolecyl-Prolyl-Lysine [extracellular] → H+ [cytosol] + Isolecyl-Prolyl-Lysine [cytosol]
   Genes: SLC15A1 or SLC15A2

7084. Transport of IleProLys, Extracellular (reversible)
   H+ [cytosol] + Isolecyl-Prolyl-Lysine [cytosol] → H+ [extracellular] + Isolecyl-Prolyl-Lysine [extracellular]
   Genes: SLC15A1 or SLC15A2

7085. Transport of IleSerArg, Extracellular
   H+ [extracellular] + Isolecyl-Seryl-Arginine [extracellular] → H+ [cytosol] + Isolecyl-Seryl-Arginine [cytosol]
   Genes: SLC15A1 or SLC15A2

7086. Transport of IleSerArg, Extracellular (reversible)
   H+ [cytosol] + Isolecyl-Seryl-Arginine [cytosol] → H+ [extracellular] + Isolecyl-Seryl-Arginine [extracellular]
   Genes: SLC15A1 or SLC15A2

7087. Transport of IleTrpTyr, Extracellular
   H+ [extracellular] + Isolecyl-Tryptophanyl-Tyrosine [extracellular] → H+ [cytosol] + Isolecyl-Tryptophanyl-Tyrosine [cytosol]
   Genes: SLC15A1 or SLC15A2

7088. Transport of IleTrpTyr, Extracellular (reversible)
   H+ [cytosol] + Isolecyl-Tryptophanyl-Tyrosine [cytosol] → H+ [extracellular] + Isolecyl-Tryptophanyl-Tyrosine [extracellular]
   Genes: SLC15A1 or SLC15A2

Subsystem: Transport